One subsystem of AAA027D23 (celawson87/reverseEcology), a genome-scale metabolic model of an organism or community that the file does not name: 4 reactions and 2 genes.
The model file names no subsystems; reactions are grouped by the subsystem or pathway that their identifiers have in BiGG, VMH, KEGG or MetaCyc, so a group may be only a fragment of its pathway.

1. UDPMurAc(oyl-L-Ala-D-gamma-Glu-L-Lys-D-Ala-D-Ala):undecaprenyl-, EC 2.7.8.13
   Undecaprenylphosphate + UDP-N-acetylmuramoyl-L-alanyl-D-glutamyl-6-carboxy-L-lysyl-D-alanyl- D-alanine <=> UMP + Undecaprenyl-diphospho-N-acetylmuramoyl-L-alanyl-D-glutamyl-meso-2-6-diaminopimeloyl-D-alanyl-D-alanine  (cytosol)
   Genes: AAA027D23_CDS_815

2. UDPMurAc(oyl-L-Ala-D-gamma-Glu-L-Lys-D-Ala-D-Ala):undecaprenyl-, EC 2.7.8.13
   Undecaprenylphosphate + UDPMurAc(oyl-L-Ala-D-gamma-Glu-L-Lys-D-Ala-D-Ala) <=> UMP + MurAc(oyl-L-Ala-D-gamma-Glu-L-Lys-D-Ala-D-Ala)-diphospho- undecaprenol  (cytosol)
   Genes: AAA027D23_CDS_815

3. UDP-N-acetylglucosamine-N-acetylmuramyl-(pentapeptide)pyrophosphoryl-undecaprenol N-acetylglucosamine transferase, EC 2.4.1.227
   UDP-N-acetylglucosamine + MurAc(oyl-L-Ala-D-gamma-Glu-L-Lys-D-Ala-D-Ala)-diphospho- undecaprenol <=> UDP + Undecaprenyl-diphospho-N-acetylmuramoyl-(N-acetylglucosamine)-L-alanyl-gamma-D-glutamyl-L-lysyl-D-alanyl-D-alanine  (cytosol)
   Genes: AAA027D23_CDS_812

4. UDP-N-acetylglucosamine-N-acetylmuramyl-(pentapeptide)pyrophosphoryl-undecaprenol N-acetylglucosamine transferase, EC 2.4.1.227
   UDP-N-acetylglucosamine + Undecaprenyl-diphospho-N-acetylmuramoyl-L-alanyl-D-glutamyl-meso-2-6-diaminopimeloyl-D-alanyl-D-alanine <=> UDP + Undecaprenyl-diphospho-N-acetylmuramoyl--N-acetylglucosamine-L-ala-D-glu-meso-2-6-diaminopimeloyl-D-ala-D-ala  (cytosol)
   Genes: AAA027D23_CDS_812

Genes: AAA027D23_CDS_812, AAA027D23_CDS_815

Subsystem: Peptidoglycan biosynthesis